Lactobacillus casei strain B900021 (Tjmoutinho/Lactobacillus): Pantothenate and CoA biosynthesis
Organism: Lacticaseibacillus casei
11 reactions and 7 genes.
The model file names no subsystems; reactions are grouped by the subsystem or pathway that their identifiers have in BiGG, VMH, KEGG or MetaCyc, so a group may be only a fragment of its pathway.

1. CoA:apo-[acyl-carrier-protein] pantetheinephosphotransferase (rxn06023_c), EC 2.7.8.-, 2.7.8.7
   CoA + apo-ACP <=> Adenosine 3-5-bisphosphate + ACP  (cytosol)
   Genes: 1582__SBML_DOTPSBML_DOT__peg_._2509

2. ATP:pantothenate 4'-phosphotransferase (rxn12510_c), EC 2.7.1.33
   ATP + PAN <=> ADP + H+ + 4-phosphopantothenate  (cytosol)
   Genes: 1582__SBML_DOTPSBML_DOT__peg_._1251 or 1582__SBML_DOTPSBML_DOT__peg_._1251

3. (R)-4'-Phosphopantothenate:L-cysteine ligase (rxn09177_c), EC 6.3.2.5
   CTP + L-Cysteine + 4-phosphopantothenate => PPi + CMP + 2 H+ + (R)-4'-Phosphopantothenoyl-L-cysteine  (cytosol)
   Genes: 1582__SBML_DOTPSBML_DOT__peg_._1777

4. ATP:pantothenate 4'-phosphotransferase (rxn03047_c), EC 2.7.1.33
   ATP + N-Pantothenoylcysteine <=> ADP + H+ + (R)-4'-Phosphopantothenoyl-L-cysteine  (cytosol)
   Genes: 1582__SBML_DOTPSBML_DOT__peg_._1251

5. N-[(R)-4'-Phosphopantothenoyl]-L-cysteine carboxy-lyase (rxn02341_c), EC 4.1.1.36
   H+ + (R)-4'-Phosphopantothenoyl-L-cysteine => CO2 + Phosphopantetheine  (cytosol)
   Genes: 1582__SBML_DOTPSBML_DOT__peg_._1777 and 1582__SBML_DOTPSBML_DOT__peg_._1777

6. ATP:pantetheine-4'-phosphate adenylyltransferase (rxn02175_c), EC 2.7.7.3
   ATP + Phosphopantetheine <=> PPi + Dephospho-CoA  (cytosol)
   Genes: 1582__SBML_DOTPSBML_DOT__peg_._350

7. ATP:dephospho-CoA 3'-phosphotransferase (rxn00100_c), EC 2.7.1.24
   ATP + Dephospho-CoA => ADP + CoA + H+  (cytosol)
   Genes: 1582__SBML_DOTPSBML_DOT__peg_._265

8. ATP:pantothenate 4'-phosphotransferase (rxn02128_c), EC 2.7.1.33, 2.7.1.34
   ATP + Pantetheine <=> ADP + H+ + Phosphopantetheine  (cytosol)
   Genes: 1582__SBML_DOTPSBML_DOT__peg_._1251

9. (R)-4'-Phosphopantothenate:L-cysteine ligase (rxn12512_c), EC 6.3.2.5, 6.3.2.51
   ATP + L-Cysteine + 4-phosphopantothenate => PPi + AMP + 2 H+ + (R)-4'-Phosphopantothenoyl-L-cysteine  (cytosol)
   Genes: 1582__SBML_DOTPSBML_DOT__peg_._1777

10. (R)-Pantoate:NADP+ 2-oxidoreductase (rxn01790_c), EC 1.1.1.169
   NADP + Pantoate <=> NADPH + H+ + 2-Dehydropantoate  (cytosol)
   Genes: 1582__SBML_DOTPSBML_DOT__peg_._600 or 1582__SBML_DOTPSBML_DOT__peg_._600

11. 5,10-Methylenetetrahydrofolate:3-methyl-2-oxobutanoate hydroxymethyltransferase (rxn00912_c), EC 2.1.2.11
   H2O + 3-Methyl-2-oxobutanoate + 5-10-Methylenetetrahydrofolate <=> Tetrahydrofolate + 2-Dehydropantoate  (cytosol)
   Genes: 1582__SBML_DOTPSBML_DOT__peg_._919

Genes: 1582__SBML_DOTPSBML_DOT__peg_._1777, 1582__SBML_DOTPSBML_DOT__peg_._265, 1582__SBML_DOTPSBML_DOT__peg_._350, 1582__SBML_DOTPSBML_DOT__peg_._2509, 1582__SBML_DOTPSBML_DOT__peg_._1251, 1582__SBML_DOTPSBML_DOT__peg_._600, 1582__SBML_DOTPSBML_DOT__peg_._919